Oxidative Phosphorylation in an organism or community that the file does not name
Subsystem of EaedisUSNM41457 (maureencarey/paradigm), a genome-scale metabolic model of an organism or community that the file does not name. It holds 7 reactions and 7 genes.
The model file names no subsystems; reactions are grouped by the subsystem or pathway that their identifiers have in BiGG, VMH, KEGG or MetaCyc, so a group may be only a fragment of its pathway.

reaction | equation | compartment | EC | gene rule | PMID
G3PD6: Glycerol-3-phosphate dehydrogenase (menaquinone-8) | Glycerol 3-phosphate + Menaquinone 8 -> Dihydroxyacetone phosphate + Menaquinol 8 | cytoplasm | - | EDEG_00460-t26_1-p1 | -
G3PD5: Glycerol-3-phosphate dehydrogenase (ubiquinone-8) | Glycerol 3-phosphate + Ubiquinone-8 -> Dihydroxyacetone phosphate + Ubiquinol-8 | cytoplasm | - | EDEG_00460-t26_1-p1 | -
CA2abc: Calcium transport via ABC system | ATP [cytoplasm] + Calcium [extracellular] + H2O [cytoplasm] -> ADP [cytoplasm] + Calcium [cytoplasm] + H+ [cytoplasm] + Phosphate [cytoplasm] | several | 3.6.3.8 | EDEG_02710-t26_1-p1 | -
G3PD7: Glycerol-3-phosphate dehydrogenase (demethylmenaquinone-8) | 2-Demethylmenaquinone 8 + Glycerol 3-phosphate -> 2-Demethylmenaquinol 8 + Dihydroxyacetone phosphate | cytoplasm | 1.1.99.5 | EDEG_00460-t26_1-p1 | -
ATPS4r: ATP synthase (four protons for one ATP) | ADP [cytoplasm] + 4 H+ [extracellular] + Phosphate [cytoplasm] -> ATP [cytoplasm] + H2O [cytoplasm] + 3 H+ [cytoplasm] | several | 3.6.3.14 | (EDEG_01013-t26_1-p1 and EDEG_01451-t26_1-p1 and EDEG_02726-t26_1-p1 and EDEG_03395-t26_1-p1) or (EDEG_01013-t26_1-p1 and EDEG_02726-t26_1-p1 and EDEG_03395-t26_1-p1) or (EDEG_01451-t26_1-p1 and EDEG_02726-t26_1-p1 and EDEG_03395-t26_1-p1) or (EDEG_02726-t26_1-p1 and EDEG_03395-t26_1-p1) or (EDEG_03395-t26_1-p1 and EDEG_03395-t26_1-p1) or EDEG_03395-t26_1-p1 | -
IDPhc: Inorganic diphosphatase | H2O + Diphosphate -> 2 Phosphate | cytoplasm | 3.6.1.1 | EDEG_02631-t26_1-p1 | -
IDPmc: Inorganic pyrophosphatase | H2O + Diphosphate -> 2 Phosphate | cytoplasm | 3.6.1.1 | EDEG_02631-t26_1-p1 | -